Glyoxylate and dicarboxylate metabolism in Dietzia cinnamea NBRC 102147
Subsystem of AGORA2 Dietzia cinnamea NBRC 102147, a genome-scale metabolic model of Dietzia cinnamea NBRC 102147, version 2.01. It holds 9 reactions and 18 genes.

1. Formate Dehydrogenase (FDH), EC 1.2.1.2
   Formate + Nicotinamide adenine dinucleotide -> Carbon dioxide + Nicotinamide adenine dinucleotide - reduced  (cytosol)
   Genes: (DCI01S_RS13040 or DCI01S_RS13045) or DCI01S_RS13035 or DCI01S_RS02735
   Rhea 15988; KEGG R00519; MetaNetX MNXR99475

2. glu-L[c]:ferredoxin oxidoreductase (transaminating) (GLFRDO), EC 1.4.7.1
   Oxidized ferredoxin + 2 L-glutamate <-> 2-Oxoglutarate + Reduced ferredoxin + L-glutamine  (cytosol)
   Genes: DCI01S_RS02785
   MetaNetX MNXR35431

3. Glyoxylate synthase, reversible (GLXS), EC 2.3.3.9
   Coenzyme A + proton + L-malate <-> Acetyl-CoA + glyoxylate + Water  (cytosol)
   Genes: DCI01S_RS02015
   MetaNetX MNXR3388

4. Glyoxylate Oxidase (GLXO1)
   glyoxylate + Water + Nicotinamide adenine dinucleotide -> 2 proton + Nicotinamide adenine dinucleotide - reduced + oxalate(2-)  (cytosol)
   Genes: DCI01S_RS11445 or DCI01S_RS12055 or DCI01S_RS05745 or DCI01S_RS08770 or DCI01S_RS02880 or DCI01S_RS14460 or DCI01S_RS14100 or DCI01S_RS00025 or DCI01S_RS11615
   MetaNetX MNXR100304

5. Phosphoglycolate Phosphatase (PGLYCP), EC 3.1.3.18
   2-phosphonatoglycolate(3-) + Water -> glycolate + hydrogenphosphate  (cytosol)
   Genes: DCI01S_RS11205
   MetaNetX MNXR4193

6. Glycolate oxidase (GLYCTO1), EC 1.1.3.15
   glycolate + O2 -> glyoxylate + Hydrogen peroxide  (cytosol)
   Genes: unknown gene and (DCI01S_RS09995 or DCI01S_RS08840)
   Rhea 25314; KEGG R00475; MetaNetX MNXR100338

7. Glycolate oxidase (GLYCTO2), EC 1.1.3.15
   glycolate + Ubiquinone-8 -> glyoxylate + Ubiquinol-8  (cytosol)
   Genes: unknown gene and (DCI01S_RS09995 or DCI01S_RS08840) and unknown gene
   MetaNetX MNXR55600

8. Glycolate oxidase (GLYCTO3), EC 1.1.3.15
   glycolate + Menaquinone 8 -> glyoxylate + Menaquinol 8  (cytosol)
   Genes: unknown gene and (DCI01S_RS09995 or DCI01S_RS08840) and unknown gene
   MetaNetX MNXR69173

9. Glycolate oxidase (GLYCTO4), EC 1.1.3.15
   2-Demethylmenaquinone 8 + glycolate -> 2-Demethylmenaquinol 8 + glyoxylate  (cytosol)
   Genes: unknown genes and (DCI01S_RS08840 or DCI01S_RS09995)
   MetaNetX MNXR69174